Drug metabolism in Staphylococcus aureus M0103
Subsystem of AGORA2 Staphylococcus aureus M0103, a genome-scale metabolic model of Staphylococcus aureus M0103, version 2.01. It holds 7 reactions and 4 genes.

1. 5-aminosalicylic acid acetylation
   5-Aminosalicylic Acid (Mesalamine) [extracellular space] + Acetyl-CoA [cytosol] => N-Acetyl-5-Aminosalicylic Acid [extracellular space] + CoA [cytosol]
   Genes: 1157011.3.529_49.peg

2. Glycerone Phosphate Phosphohydrolase (Fostamatinib)
   O2 [extracellular space] + R788 (Fostamatinib) [extracellular space] => CO2 [extracellular space] + H+ [cytosol] + phosphate [cytosol] + R406 [extracellular space]
   Genes: 1157011.3.458.peg

3. Chloramphenicol Microbiota nitroreduction
   Chloramphenicol + H+ + NADPH <=> H2O + NADP+ + Nitrosochloramphenicol  (cytosol)
   Genes: 1157011.3.353.peg

4. Clonazepam Microbiota nitroreduction
   Clonazepam + 3 H+ + 3 NADPH <=> 7-Aminoclonazepam + 2 H2O + 3 NADP+  (cytosol)
   Genes: 1157011.3.353.peg

5. Cytidine Deaminase (Gemcitabine)
   Gemcitabine + H2O + H+ => 2,2-Difluorodeoxyuridine + Ammonium  (cytosol)
   Genes: 1157011.3.2136.peg

6. 5-aminosalicylic acid acetylation
   Acetyl-CoA [cytosol] + Isoniazid [extracellular space] <=> N-Acetylisoniazid [extracellular space] + CoA [cytosol]
   Genes: 1157011.3.529_49.peg

7. Nitrazepam Microbiota nitroreduction
   3 H+ + 3 NADPH + Nitrazepam, Benzalin, Neozepam <=> 7-Amino Nitrozepam + 2 H2O + 3 NADP+  (cytosol)
   Genes: 1157011.3.353.peg

Genes: 1157011.3.529_49.peg, 1157011.3.458.peg, 1157011.3.353.peg, 1157011.3.2136.peg